# Selenocompound metabolism - Methylobacterium sp. NI91
KEGG pathway meni00450
Organism: Methylobacterium sp. NI91 (Prokaryotes > Bacteria > Alphaproteobacteria > Methylobacterium)
Genes are placed on KEGG's reference pathway by orthology. The organism may not use every step.
Class: Metabolism > Metabolism of other amino acids

## Reactions
- L-Selenocysteine => L-Alanine + Hydrogen selenide. L-Selenocysteine + Reduced acceptor <=> Hydrogen selenide + L-Alanine + Acceptor (R03599, EC 4.4.1.16). Catalysed by cysteine desulfurase / selenocysteine lyase: sufS (GU700_07115), sufS (GU700_19640).
- Selenate => Adenylyl selenate. ATP + Selenate <=> Diphosphate + Adenylyl selenate (R04929, EC 2.7.7.4). Catalysed by sulfate adenylyltransferase subunit 1: cysN (GU700_10080); sulfate adenylyltransferase subunit 2: cysD (GU700_10085).
- L-Selenocysteine => L-Selenocystathionine. O-Phosphorylhomoserine + L-Selenocysteine <=> L-Selenocystathionine + Orthophosphate (R04944, EC 2.5.1.48). Catalysed by cystathionine gamma-synthase: GU700_13055.
- L-Selenocystathionine => Selenohomocysteine. L-Selenocystathionine + H2O <=> Selenohomocysteine + Ammonia + Pyruvate (R04941, EC 4.4.1.13). Catalysed by cysteine-S-conjugate beta-lyase: metC (GU700_21035).
- Selenohomocysteine => L-Selenomethionine. Selenohomocysteine + 5-Methyltetrahydropteroyltri-L-glutamate <=> L-Selenomethionine + Tetrahydropteroyltri-L-glutamate (R09365, EC 2.1.1.13). Catalysed by 5-methyltetrahydrofolate--homocysteine methyltransferase: metH (GU700_07600).
- L-Selenomethionine => Selenomethionyl-tRNA(Met). ATP + L-Selenomethionine + tRNA(Met) <=> AMP + Diphosphate + Selenomethionyl-tRNA(Met) (R04773, EC 6.1.1.10). Catalysed by methionyl-tRNA synthetase: GU700_20655.
- L-Selenocysteine => L-Selenocystathionine. O-Succinyl-L-homoserine + L-Selenocysteine <=> L-Selenocystathionine + Succinate (R04946, EC 2.5.1.48). Catalysed by cystathionine gamma-synthase: GU700_13055.
- Selenite => Hydrogen selenide. Hydrogen selenide + 3 NADP+ + 3 H2O <=> Selenite + 3 NADPH + 5 H+ (R03596, EC 1.8.1.9). Catalysed by thioredoxin reductase (NADPH): GU700_00270, GU700_01350, trxB (GU700_04850).
- Methylselenic acid => Methaneselenol. 2 NADPH + 2 H+ + Methylselenic acid <=> 2 NADP+ + 2 H2O + Methaneselenol (R09372, EC 1.8.1.9). Catalysed by thioredoxin reductase (NADPH): GU700_00270, GU700_01350, trxB.
